Gut microbiome atlas model msp_0227: Vitamin B6 metabolism
Organism: [Eubacterium] sp. 36 13 & CAG:86 & RUG185 (metagenomic species pangenome msp_0227)
6 reactions.
The model file names no subsystems; reactions are grouped by the subsystem or pathway that their identifiers have in BiGG, VMH, KEGG or MetaCyc, so a group may be only a fragment of its pathway.

- ATP + Pyridoxal => ADP + Pyridoxal phosphate in the cytosol. ATP:pyridoxal 5'-phosphotransferase (EC 2.7.1.35), no gene assigned.
- NAD + Pyridoxal <=> NADH + H+ + 4-Pyridoxolactone in the cytosol. Pyridoxal:NAD+ 4-oxidoreductase (EC 1.1.1.107), no gene assigned.
- ATP + Pyridoxol => ADP + Pyridoxine phosphate in the cytosol. ATP:pyridoxal 5'-phosphotransferase (EC 2.7.1.35), no gene assigned.
- ATP + PM => ADP + Pyridoxamine phosphate in the cytosol. ATP:pyridoxal 5'-phosphotransferase (EC 2.7.1.35), no gene assigned.
- 2-Oxoglutarate + 4-(Phosphonooxy)-threonine <=> L-Glutamate + 2-Oxo-3-hydroxy-4-phosphobutanoate in the cytosol. O-Phospho-4-hydroxy-L-threonine:2-oxoglutarate aminotransferase (EC 2.6.1.52), no gene assigned.
- H2O + 4-(Phosphonooxy)-threonine => Phosphate + H+ + 4-Hydroxy-L-threonine in the cytosol. O-Phospho-4-hydroxy-L-threonine phospho-lyase (adding water) (EC 4.2.3.1), no gene assigned.